Aminobenzoate degradation in Neisseria meningitidis M7124
Subsystem of 1095685.4 (emmamglass/PATHGENN), a genome-scale metabolic model of Neisseria meningitidis M7124. It holds 4 reactions and 5 genes.
The model file names no subsystems; reactions are grouped by the subsystem or pathway that their identifiers have in BiGG, VMH, KEGG or MetaCyc, so a group may be only a fragment of its pathway.
Identifiers like pse:NH8B_1273 are KEGG genes, often of other species, which seem to stand in for this genome's matching genes.

1. Nitrile aminohydrolase, EC 3.5.5.1
   Cyanobenzene + 2 H2O <=> Benzoate + NH3  (cytosol)
   Genes: pse:NH8B_1273

2. Acylamide aminohydrolase, EC 3.5.1.4
   Benzamide + H2O => NH3 + Benzoate  (cytosol)
   Genes: lagg:B0E33_10030 or vei:Veis_0353

3. 4-Hydroxybenzoate Carboxy-Lyase (Phenol-Forming), EC 4.1.1.61
   4-Hydroxybenzoate + H+ => Phenol + CO2  (cytosol)
   Genes: nmd:NMBG2136_1834

4. vanillin:NAD oxidoreductase, EC 1.2.1.67
   Vanillin + H2O + NAD <=> Vanillate + NADH + 2 H+  (cytosol)
   Genes: phr:C6569_00880

Genes: pse:NH8B_1273, lagg:B0E33_10030, vei:Veis_0353, nmd:NMBG2136_1834, phr:C6569_00880